JX_bin_8_pep (JianfengLiu1/Biohydrogen_GEMs_iMeta): Amino Acid Metabolism
Organism: an organism or community that the file does not name
26 reactions and 3 genes.
The model file names no subsystems; reactions are grouped by the subsystem or pathway that their identifiers have in BiGG, VMH, KEGG or MetaCyc, so a group may be only a fragment of its pathway.

- (S)-2-Acetolactate → 2-Oxo-3-hydroxyisovalerate in the cytosol. 2-Acetolactate methylmutase, encoded by JX_bin_8_GM001364.
- (R)-2,3-Dihydroxy-3-methylbutanoate + NADP+ ⇌ 2-Oxo-3-hydroxyisovalerate + H+ + NADPH in the cytosol. (R)-2,3-Dihydroxy-3-methylbutanoate:NADP+ oxidoreductase, encoded by JX_bin_8_GM001364.
- Gly asn L + H2O ⇌ L-Asparagine + Glycine in the cytosol. Aminopeptidase, encoded by JX_bin_8_GM000184.
- Gly asp L + H2O ⇌ L-Aspartate + Glycine in the cytosol. Aminopeptidase, encoded by JX_bin_8_GM000184.
- Ala L asp L + H2O ⇌ L-Alanine + L-Aspartate in the cytosol. Aminopeptidase, encoded by JX_bin_8_GM000184.
- Ala-Gln + H2O ⇌ L-Alanine + L-Glutamine in the cytosol. Aminopeptidase, encoded by JX_bin_8_GM000184.
- H2O + H+ + Met L ala L C8H16N2O3S ⇌ L-Alanine + L-Methionine in the cytosol. Aminopeptidase, encoded by JX_bin_8_GM000184.
- Ala-L-Thr-L + H2O ⇌ L-Alanine + L-Threonine in the cytosol. Aminopeptidase, encoded by JX_bin_8_GM000184.
- L-alanylglycine + H2O ⇌ L-Alanine + Glycine in the cytosol. Aminopeptidase, encoded by JX_bin_8_GM000184.
- Ala L glu L + H2O ⇌ L-Alanine + L-Glutamate in the cytosol. Aminopeptidase, encoded by JX_bin_8_GM000184.
- Ala-Leu + H2O ⇌ L-Alanine + L-Leucine in the cytosol. Aminopeptidase, encoded by JX_bin_8_GM000184.
- Ala-His + H2O ⇌ L-Alanine + L-Histidine in the cytosol. Aminopeptidase, encoded by JX_bin_8_GM000184.
- Gly-Leu + H2O ⇌ Glycine + L-Leucine + H+ in the cytosol. Gly-Leu aminopeptidase, encoded by JX_bin_8_GM000184.
- Gly-Gln + H2O ⇌ L-Glutamine + Glycine in the cytosol. Aminopeptidase, encoded by JX_bin_8_GM000184.
- Gly glu L + H2O ⇌ L-Glutamate + Glycine in the cytosol. Aminopeptidase, encoded by JX_bin_8_GM000184.
- Gly-Met + H2O ⇌ Glycine + L-Methionine in the cytosol. Aminopeptidase, encoded by JX_bin_8_GM000184.
- Gly-Cys + H2O ⇌ L-Cysteine + Glycine + H+ in the cytosol. Gly-Cys aminopeptidase, encoded by JX_bin_8_GM000184.
- 2-Oxoglutarate + L-Cysteine → L-Glutamate + Mercaptopyruvate in the cytosol. Aspartate transaminase, encoded by JX_bin_8_GM000306.
- Gly-Phe + H2O ⇌ Glycine + L-Phenylalanine + H+ in the cytosol. Gly-Phe aminopeptidase, encoded by JX_bin_8_GM000184.
- Gly-Tyr + H2O ⇌ Glycine + L-Tyrosine + H+ in the cytosol. Gly-Try aminopeptidase, encoded by JX_bin_8_GM000184.
- L-Aspartate + ATP + L-Citrulline → AMP + N(omega)-(L-Arginino)succinate + Diphosphate + H+ in the cytosol. Argininosuccinate synthase, reversible, no gene assigned.
- Gly pro L C7H12N2O3 + H2O → Glycine + H+ + L-Proline in the cytosol. Aminopeptidase, encoded by JX_bin_8_GM000184.
- H2O + Proline-histidine-glutamine tripeptide → L-Glutamate + L-Histidine + L-Proline in the cytosol. Aminopeptidase, encoded by JX_bin_8_GM000184.
- H2O + Lysine-glutamine-glycine tripeptide → L-Glutamate + Glycine + L-Lysine in the cytosol. Aminopeptidase, encoded by JX_bin_8_GM000184.
- Glycine-glycine-glutamine tripeptide + H2O → L-Glutamine + 2 Glycine in the cytosol. Aminopeptidase, encoded by JX_bin_8_GM000184.
- H2O + Serine-glutamine-glycine tripeptide → L-Glutamate + Glycine + L-Serine in the cytosol. Aminopeptidase, encoded by JX_bin_8_GM000184.